One subsystem of Cecum.out.p_ctg.gfa.seq.fa.len.circular.fa.085 (ParkinsonLab/ChickenGIT_modeling), a genome-scale metabolic model of an organism or community that the file does not name: 8 reactions and 8 genes.

- Phosphoenolpyruvate + UDP-N-acetylglucosamine -> Phosphate + UDP-N-acetylglucosamine enolpyruvate in the cytosol. Phosphoenolpyruvate:UDP-N-acetyl-D-glucosamine 1-carboxyvinyl-transferase (EC 2.5.1.7), encoded by Cecum_out_p_ctg_gfa_seq_fa_len_circular__1064145_1065383. KEGG R00660; MetaNetX MNXR105032.
- H+ + NADH + UDP-N-acetylglucosamine enolpyruvate -> NAD + UDP-MurNAc in the cytosol. UDP-N-acetylmuramate:NADP+ oxidoreductase (EC 1.3.1.98, 1.1.1.158), encoded by Cecum_out_p_ctg_gfa_seq_fa_len_circular__443499_442651. MetaNetX MNXR108012.
- ATP + L-Alanine + UDP-MurNAc -> Phosphate + H+ + ADP + UDP-N-acetylmuramoyl-L-alanine in the cytosol. UDP-N-acetylmuramate:L-alanine ligase (ADP-forming) (EC 6.3.2.8), encoded by Cecum_out_p_ctg_gfa_seq_fa_len_circular__218642_219925. MetaNetX MNXR105039.
- H+ + NADPH + UDP-N-acetylglucosamine enolpyruvate -> NADP + UDP-MurNAc in the cytosol. UDP-N-acetylmuramate:NADP+ oxidoreductase (EC 1.3.1.98, 1.1.1.158), encoded by Cecum_out_p_ctg_gfa_seq_fa_len_circular__443499_442651. MetaNetX MNXR105041.
- ATP + 2 D-Alanine -> Phosphate + H+ + ADP + Ala-Ala in the cytosol. D-AlanineD-Alanine ligase (ADP-forming) (EC 6.3.2.4), encoded by Cecum_out_p_ctg_gfa_seq_fa_len_circular__1084915_1083932 or Cecum_out_p_ctg_gfa_seq_fa_len_circular__626468_625359. KEGG R01150; MetaNetX MNXR95678.
- ATP + Ala-Ala + UDP-N-acetylmuramoyl-L-alanyl-D-glutamyl-L-lysine -> Phosphate + H+ + ADP + UDP-N-acetylmuramoyl-L-alanyl-D-glutamyl-L-lysyl-D-alanyl-D-alanine in the cytosol. UDP-N-acetylmuramoyl-L-alanyl-D-glutamyl-L-lysine:alanyl-D-alanine ligase (ADP-forming) (EC 6.3.2.10), encoded by Cecum_out_p_ctg_gfa_seq_fa_len_circular__417950_416619.
- ATP + Ala-Ala + UDP-N-acetylmuramoyl-L-alanyl-D-gamma-glutamyl-meso-2-6-diaminopimelate -> Phosphate + H+ + ADP + UDP-N-acetylmuramoyl-L-alanyl-D-glutamyl-6-carboxy-L-lysyl-D-alanyl- D-alanine in the cytosol. UDP-N-acetylmuramoyl-L-alanyl-D-glutamyl-meso-2,6-diaminoheptanedioate:D-alanyl-D-alanine ligase(ADP-forming) (EC 6.3.2.10), encoded by Cecum_out_p_ctg_gfa_seq_fa_len_circular__417950_416619. KEGG R04617; MetaNetX MNXR109004.
- ATP + UDP-N-acetylmuramoyl-L-alanyl-D-glutamate + meso-2,6-Diaminopimelate -> Phosphate + H+ + ADP + UDP-N-acetylmuramoyl-L-alanyl-D-gamma-glutamyl-meso-2-6-diaminopimelate in the cytosol. UDP-N-acetylmuramoyl-L-alanyl-D-glutamate:(L)-meso-2,6-diaminoheptanedioate gamma-ligase (ADP-forming) (EC 6.3.2.13), encoded by Cecum_out_p_ctg_gfa_seq_fa_len_circular__1273528_1274871 or Cecum_out_p_ctg_gfa_seq_fa_len_circular__1275241_1276593. KEGG R02788; MetaNetX MNXR107722.

Subsystem: UDP-N-acetylmuramoyl-pentapeptide biosynthesis III (meso-diaminopimelate containing)